Pathway: Biosynthesis of cofactors - Pseudomonas sp. HS6 (part 2 of 2)
KEGG pathway pshs01240
Organism: Pseudomonas sp. HS6 (Prokaryotes > Bacteria > other Gammaproteobacteria > Pseudomonas)
Genes are placed on KEGG's reference pathway by orthology. The organism may not use every step.

Biotin biosynthesis, pimeloyl-ACP/CoA => biotin (module M00123, complete in this genome):
Step 4: 7,8-Diaminononanoate => Dethiobiotin. ATP + 7,8-Diaminononanoate + CO2 <=> ADP + Orthophosphate + Dethiobiotin (R03182, EC 6.3.3.3). Catalysed by dethiobiotin synthetase: bioD (JJN09_20485).
Step 5: Dethiobiotin => Biotin. Dethiobiotin + Sulfur donor + 2 S-Adenosyl-L-methionine + 2 e- + 2 H+ <=> Biotin + 2 L-Methionine + 2 5'-Deoxyadenosine (R01078, EC 2.8.1.6). Catalysed by biotin synthase: bioB (JJN09_20505).

Molybdenum cofactor biosynthesis, GTP => molybdenum cofactor (module M00880, complete in this genome):
Step 1: GTP => (8S)-3',8-Cyclo-7,8-dihydroguanosine 5'-triphosphate. GTP + S-Adenosyl-L-methionine + Reduced acceptor <=> (8S)-3',8-Cyclo-7,8-dihydroguanosine 5'-triphosphate + 5'-Deoxyadenosine + L-Methionine + Acceptor (R09394, EC 4.1.99.22). Catalysed by GTP 3',8-cyclase: moaA (JJN09_08120), JJN09_17215.
Step 2: (8S)-3',8-Cyclo-7,8-dihydroguanosine 5'-triphosphate => Precursor Z. (8S)-3',8-Cyclo-7,8-dihydroguanosine 5'-triphosphate + H2O <=> Precursor Z + Diphosphate (R11372, EC 4.6.1.17). Catalysed by cyclic pyranopterin monophosphate synthase: moaC (JJN09_02520), moaC (JJN09_11560).
Step 3: Precursor Z => Molybdopterin. Precursor Z + 2 Thiocarboxy-[sulfur-carrier protein] <=> Molybdopterin + 2 Sulfur-carrier protein (R09395, EC 2.8.1.12). Catalysed by molybdopterin synthase catalytic subunit: moaE (JJN09_02510), moaE (JJN09_11550).
Step 4: Molybdopterin => Adenylated molybdopterin. ATP + Molybdopterin <=> Diphosphate + Adenylated molybdopterin (R09726, EC 2.7.7.75). Catalysed by molybdopterin adenylyltransferase: moaB (JJN09_11575), moaB (JJN09_18140).
Step 5: Adenylated molybdopterin => Molybdoenzyme molybdenum cofactor. Adenylated molybdopterin + Molybdate <=> Molybdoenzyme molybdenum cofactor + AMP + H2O (R09735, EC 2.10.1.1). Catalysed by molybdopterin molybdotransferase: JJN09_11580, JJN09_18145.

Adenine ribonucleotide biosynthesis, IMP => ADP,ATP (module M00049, complete in this genome):
Step 1: IMP => N6-(1,2-Dicarboxyethyl)-AMP. GTP + IMP + L-Aspartate <=> GDP + Orthophosphate + N6-(1,2-Dicarboxyethyl)-AMP (R01135, EC 6.3.4.4). Catalysed by adenylosuccinate synthase: JJN09_15825.
Step 2: N6-(1,2-Dicarboxyethyl)-AMP => AMP. N6-(1,2-Dicarboxyethyl)-AMP <=> Fumarate + AMP (R01083, EC 4.3.2.2). Catalysed by adenylosuccinate lyase: purB (JJN09_09040).
Step 3: AMP => ADP. ATP + AMP <=> 2 ADP (R00127, EC 2.7.4.3). Catalysed by adenylate kinase: adk (JJN09_02000).
Step 4: ADP => ATP. ATP + NDP <=> ADP + Nucleoside triphosphate (R00331, EC 2.7.4.6). Catalysed by nucleoside-diphosphate kinase: ndk.

Lipoic acid biosynthesis, plants and bacteria, octanoyl-ACP => dihydrolipoyl-E2/H (module M00881, complete in this genome):
Step 1: Octanoyl-[acp] => [Lipoyl-carrier protein E2]-N6-octanoyl-L-lysine. Octanoyl-[acp] + Lipoyl-carrier protein E2 <=> [Lipoyl-carrier protein E2]-N6-octanoyl-L-lysine + Acyl-carrier protein (R12427, EC 2.3.1.181). Catalysed by lipoyl(octanoyl) transferase: lipB (JJN09_22555).
Step 2: [Lipoyl-carrier protein E2]-N6-octanoyl-L-lysine => Enzyme N6-(dihydrolipoyl)lysine. [Lipoyl-carrier protein E2]-N6-octanoyl-L-lysine + [Fe-S] cluster scaffold protein carrying a [4Fe-4S]2+ cluster + 2 S-Adenosyl-L-methionine + 2 Reduced [2Fe-2S] ferredoxin + 8 H+ <=> Enzyme N6-(dihydrolipoyl)lysine + [Fe-S] cluster scaffold protein + 2 Hydrogen sulfide + 4 Fe2+ + 2 L-Methionine + 2 5'-Deoxyadenosine + 2 Oxidized [2Fe-2S] ferredoxin (R12423, EC 2.8.1.8). Catalysed by lipoyl synthase: lipA (JJN09_22550).
Step 3: From the substrate of step 1: Octanoyl-[acp] => [Glycine cleavage system H]-N6-octanoyl-L-lysine. Octanoyl-[acp] + Glycine cleavage system H <=> [Glycine cleavage system H]-N6-octanoyl-L-lysine + Acyl-carrier protein (R12428, EC 2.3.1.181). Catalysed by lipoyl(octanoyl) transferase: lipB.
Step 4: [Glycine cleavage system H]-N6-octanoyl-L-lysine => Dihydrolipoylprotein. [Glycine cleavage system H]-N6-octanoyl-L-lysine + [Fe-S] cluster scaffold protein carrying a [4Fe-4S]2+ cluster + 2 S-Adenosyl-L-methionine + 2 Reduced [2Fe-2S] ferredoxin + 8 H+ <=> Dihydrolipoylprotein + [Fe-S] cluster scaffold protein + 2 Hydrogen sulfide + 4 Fe2+ + 2 L-Methionine + 2 5'-Deoxyadenosine + 2 Oxidized [2Fe-2S] ferredoxin (R12424, EC 2.8.1.8). Catalysed by lipoyl synthase: lipA.

Glutathione biosynthesis, glutamate => glutathione (module M00118, complete in this genome):
Step 1: L-Glutamate => gamma-L-Glutamyl-L-cysteine. ATP + L-Glutamate + L-Cysteine <=> ADP + Orthophosphate + gamma-L-Glutamyl-L-cysteine (R00894, EC 6.3.2.2). Catalysed by glutamate---cysteine ligase: JJN09_25650.
Step 2: gamma-L-Glutamyl-L-cysteine => Glutathione. ATP + gamma-L-Glutamyl-L-cysteine + Glycine <=> ADP + Orthophosphate + Glutathione (R00497, EC 6.3.2.3). Catalysed by glutathione synthase: gshB (JJN09_21130).

Cobalamin biosynthesis, anaerobic, uroporphyrinogen III => sirohydrochlorin => cobyrinate a,c-diamide (module M00924, partly present):
Step 1: Uroporphyrinogen III => Precorrin 2. Reaction R03194 (cobA, JJN09_18895), as in step 6 of module M00846.
Step 2: Precorrin 2 => Sirohydrochlorin. Reaction R03947 (cobA), as in step 7 of module M00846.
Step 3: Sirohydrochlorin => Cobalt-sirohydrochlorin. Reaction R05807. No gene is listed for this step.
Step 4: Cobalt-sirohydrochlorin => Cobalt-factor III. Cobalt-sirohydrochlorin + S-Adenosyl-L-methionine <=> Cobalt-factor III + S-Adenosyl-L-homocysteine (R05808, EC 2.1.1.151). Catalysed by precorrin-2/cobalt-factor-2 C20-methyltransferase: JJN09_15430.
Step 5: Cobalt-factor III => Cobalt-precorrin 4. S-Adenosyl-L-methionine + Cobalt-factor III + Reduced acceptor <=> S-Adenosyl-L-homocysteine + Cobalt-precorrin 4 + Acceptor (R11580, EC 2.1.1.272). Catalysed by cobalt-precorrin 5A hydrolase / cobalt-factor III methyltransferase / precorrin-3B C17-methyltransferase: cobJ (JJN09_15425).
Step 6: Cobalt-precorrin 4 => Cobalt-precorrin 5A. Cobalt-precorrin 4 + S-Adenosyl-L-methionine <=> Cobalt-precorrin 5A + S-Adenosyl-L-homocysteine (R05810, EC 2.1.1.271). Catalysed by precorrin-4/cobalt-precorrin-4 C11-methyltransferase: cobM (JJN09_04230).
Step 7: Cobalt-precorrin 5A => Cobalt-precorrin 5B. Cobalt-precorrin 5A + H2O <=> Cobalt-precorrin 5B + Acetaldehyde (R07772, EC 3.7.1.12). Catalysed by cobalt-precorrin 5A hydrolase: JJN09_04235; cobalt-precorrin 5A hydrolase / cobalt-factor III methyltransferase / precorrin-3B C17-methyltransferase: cobJ.
Step 8: Cobalt-precorrin 5B => Cobalt-precorrin 6. Cobalt-precorrin 5B + S-Adenosyl-L-methionine <=> Cobalt-precorrin 6 + S-Adenosyl-L-homocysteine (R07773, EC 2.1.1.195). Catalysed by cobalt-precorrin-5B (C1)-methyltransferase: JJN09_15450.
Step 9: Cobalt-precorrin 6 => Cobalt-dihydro-precorrin 6. Cobalt-precorrin 6 + NADH + H+ <=> Cobalt-dihydro-precorrin 6 + NAD+ (R05812, EC 1.3.1.106). Catalysed by precorrin-6A/cobalt-precorrin-6A reductase: JJN09_15455.
Step 10: Cobalt-dihydro-precorrin 6 => Cobalt-precorrin 7. Cobalt-dihydro-precorrin 6 + S-Adenosyl-L-methionine <=> Cobalt-precorrin 7 + S-Adenosyl-L-homocysteine + CO2 (R07774, EC 2.1.1.196). Catalysed by precorrin-6B C5,15-methyltransferase / cobalt-precorrin-6B C5,C15-methyltransferase: cbiE (JJN09_15445).
Step 11: Cobalt-precorrin 7 => Cobalt-precorrin 8. Cobalt-precorrin 7 + S-Adenosyl-L-methionine <=> Cobalt-precorrin 8 + S-Adenosyl-L-homocysteine (R07775, EC 2.1.1.289). Catalysed by precorrin-6B C5,15-methyltransferase / cobalt-precorrin-6B C5,C15-methyltransferase: cbiE.
Step 12: Cobalt-precorrin 8 <=> Cobyrinate (R05814, EC 5.4.99.60). Catalysed by precorrin-8X/cobalt-precorrin-8 methylmutase: JJN09_15435.
Step 13: Cobyrinate => Cob(II)yrinate a,c diamide. Cobyrinate + 2 L-Glutamine + 2 ATP + 2 H2O <=> Cob(II)yrinate a,c diamide + 2 L-Glutamate + 2 ADP + 2 Orthophosphate (R05815, EC 6.3.5.11). Catalysed by cobyrinic acid a,c-diamide synthase: JJN09_24920.

Cobalamin biosynthesis, aerobic, uroporphyrinogen III => precorrin 2 => cobyrinate a,c-diamide (module M00925, partly present):
Step 1: Uroporphyrinogen III => Precorrin 2. Reaction R03194 (cobA, JJN09_18895), as in step 6 of module M00846.
Step 2: Precorrin 2 => Precorrin 3A. S-Adenosyl-L-methionine + Precorrin 2 <=> S-Adenosyl-L-homocysteine + Precorrin 3A + H+ (R03948, EC 2.1.1.130). Catalysed by precorrin-2/cobalt-factor-2 C20-methyltransferase: JJN09_15430.
Step 3: Precorrin 3A => Precorrin 3B. Precorrin 3A + Oxygen + NADH + H+ <=> Precorrin 3B + NAD+ + H2O (R05217, EC 1.14.13.83). Catalysed by precorrin-3B synthase: cobG (JJN09_15440).
Step 4: Precorrin 3B => Precorrin 4. S-Adenosyl-L-methionine + Precorrin 3B <=> S-Adenosyl-L-homocysteine + Precorrin 4 (R05180, EC 2.1.1.131). Catalysed by cobalt-precorrin 5A hydrolase / cobalt-factor III methyltransferase / precorrin-3B C17-methyltransferase: cobJ.
Step 5: Precorrin 4 => Precorrin 5. S-Adenosyl-L-methionine + Precorrin 4 <=> S-Adenosyl-L-homocysteine + Precorrin 5 (R05181, EC 2.1.1.133). Catalysed by precorrin-4/cobalt-precorrin-4 C11-methyltransferase: cobM.
Step 6: Precorrin 5 => Precorrin 6X. Precorrin 6X + Acetate + S-Adenosyl-L-homocysteine <=> Precorrin 5 + S-Adenosyl-L-methionine + H2O (R05219, EC 2.1.1.152). Catalysed by precorrin-6A synthase: JJN09_11050.
Step 7: Precorrin 6X => Precorrin 6Y. Precorrin 6Y + NADP+ <=> Precorrin 6X + NADPH + H+ (R05150, EC 1.3.1.54). Catalysed by precorrin-6A/cobalt-precorrin-6A reductase: JJN09_15455.
Step 8: Precorrin 6Y => Precorrin 8X. 2 S-Adenosyl-L-methionine + Precorrin 6Y <=> 2 S-Adenosyl-L-homocysteine + Precorrin 8X + CO2 (R05149, EC 2.1.1.132). Catalysed by precorrin-6B C5,15-methyltransferase / cobalt-precorrin-6B C5,C15-methyltransferase: cbiE.
Step 9: Precorrin 8X <=> Hydrogenobyrinate (R05177, EC 5.4.99.61). Catalysed by precorrin-8X/cobalt-precorrin-8 methylmutase: JJN09_15435.
Step 10: Hydrogenobyrinate => Hydrogenobyrinate a,c diamide. Hydrogenobyrinate + 2 L-Glutamine + 2 ATP + 2 H2O <=> Hydrogenobyrinate a,c diamide + 2 Orthophosphate + 2 L-Glutamate + 2 ADP (R05224, EC 6.3.5.9). Catalysed by cobyrinic acid a,c-diamide synthase: JJN09_24920.
Step 11: Hydrogenobyrinate a,c diamide => Cob(II)yrinate a,c diamide. Hydrogenobyrinate a,c diamide + Cobalt ion + ATP + H2O <=> Cob(II)yrinate a,c diamide + Orthophosphate + ADP + H+ (R05227, EC 6.6.1.2). Catalysed by cobaltochelatase CobN: cobN (JJN09_04255).

Thiamine biosynthesis, prokaryotes, AIR (+ DXP/glycine) => TMP/TPP (module M00895, partly present):
Step 1: Sulfur-carrier protein => Adenylyl-[sulfur-carrier protein]. Reaction R07459. No gene is listed for this step.
Step 2: Adenylyl-[sulfur-carrier protein] => Thiocarboxy-[sulfur-carrier protein]. [Enzyme]-S-sulfanylcysteine + Adenylyl-[sulfur-carrier protein] + Reduced acceptor <=> AMP + Thiocarboxy-[sulfur-carrier protein] + [Enzyme]-cysteine + Acceptor (R07461, EC 2.8.1.4). Catalysed by tRNA uracil 4-sulfurtransferase: thiI (JJN09_25180).
Step 3: New starting compound: Glycine => Iminoglycine. Glycine + Oxygen <=> Iminoglycine + Hydrogen peroxide (R07463, EC 1.4.3.19). Catalysed by glycine oxidase: thiO (JJN09_21905).
Step 4: 1-Deoxy-D-xylulose 5-phosphate + Iminoglycine + Thiocarboxy-[sulfur-carrier protein] => 2-[(2R,5Z)-2-Carboxy-4-methylthiazol-5(2H)-ylidene]ethyl phosphate. 1-Deoxy-D-xylulose 5-phosphate + Iminoglycine + Thiocarboxy-[sulfur-carrier protein] <=> 2-[(2R,5Z)-2-Carboxy-4-methylthiazol-5(2H)-ylidene]ethyl phosphate + Sulfur-carrier protein + 2 H2O (R10247, EC 2.8.1.10). Catalysed by thiazole synthase: JJN09_21250.
Step 5: 2-[(2R,5Z)-2-Carboxy-4-methylthiazol-5(2H)-ylidene]ethyl phosphate => 2-(2-Carboxy-4-methylthiazol-5-yl)ethyl phosphate. Reaction R09977. No gene is listed for this step.
Step 6: New starting compound: Aminoimidazole ribotide => 4-Amino-2-methyl-5-(phosphooxymethyl)pyrimidine. Aminoimidazole ribotide + S-Adenosyl-L-methionine <=> 4-Amino-2-methyl-5-(phosphooxymethyl)pyrimidine + 5'-Deoxyadenosine + L-Methionine + Formate + CO (R03472, EC 4.1.99.17). Catalysed by phosphomethylpyrimidine synthase: thiC (JJN09_16020).
Step 7: 4-Amino-2-methyl-5-(phosphooxymethyl)pyrimidine => 4-Amino-5-hydroxymethyl-2-methylpyrimidine diphosphate. ATP + 4-Amino-2-methyl-5-(phosphooxymethyl)pyrimidine <=> ADP + 4-Amino-5-hydroxymethyl-2-methylpyrimidine diphosphate (R04509, EC 2.7.4.7). Catalysed by hydroxymethylpyrimidine/phosphomethylpyrimidine kinase: JJN09_22460.
Step 8: 4-Amino-5-hydroxymethyl-2-methylpyrimidine diphosphate + 2-(2-Carboxy-4-methylthiazol-5-yl)ethyl phosphate => Thiamin monophosphate. 4-Amino-5-hydroxymethyl-2-methylpyrimidine diphosphate + 2-(2-Carboxy-4-methylthiazol-5-yl)ethyl phosphate <=> Thiamin monophosphate + Diphosphate + CO2 (R10712, EC 2.5.1.3). Catalysed by thiamine-phosphate pyrophosphorylase: JJN09_22465.
Step 9: Thiamin monophosphate => Thiamin diphosphate. ATP + Thiamin monophosphate <=> ADP + Thiamin diphosphate (R00617, EC 2.7.4.16). Catalysed by thiamine-monophosphate kinase: thiL (JJN09_22840).

De novo pyrimidine biosynthesis, glutamine (+ PRPP) => UMP (module M00051, partly present):
Step 1: L-Glutamine => Carbamoyl phosphate. 2 ATP + L-Glutamine + HCO3- + H2O <=> 2 ADP + Orthophosphate + L-Glutamate + Carbamoyl phosphate (R00575, EC 6.3.5.5). Catalysed by carbamoyl-phosphate synthase large subunit: carB (JJN09_03520); carbamoyl-phosphate synthase small subunit: carA (JJN09_03525).
Step 2: Carbamoyl phosphate => N-Carbamoyl-L-aspartate. Carbamoyl phosphate + L-Aspartate <=> Orthophosphate + N-Carbamoyl-L-aspartate (R01397, EC 2.1.3.2). Catalysed by aspartate carbamoyltransferase catalytic subunit: JJN09_21155.
Step 3: N-Carbamoyl-L-aspartate => (S)-Dihydroorotate. (S)-Dihydroorotate + H2O <=> N-Carbamoyl-L-aspartate (R01993, EC 3.5.2.3). Catalysed by dihydroorotase: pyrC (JJN09_13610), JJN09_19920, JJN09_21160.
Step 4: (S)-Dihydroorotate => Orotate. (S)-Dihydroorotate + Quinone <=> Orotate + Hydroquinone (R01868, EC 1.3.5.2). Catalysed by dihydroorotate dehydrogenase: JJN09_27190.
Step 5: Orotate + 5-Phospho-alpha-D-ribose 1-diphosphate => Orotidine 5'-phosphate. Orotidine 5'-phosphate + Diphosphate <=> Orotate + 5-Phospho-alpha-D-ribose 1-diphosphate (R01870, EC 2.4.2.10). Catalysed by orotate phosphoribosyltransferase: pyrE (JJN09_19295).
Step 6: Orotidine 5'-phosphate => UMP. Orotidine 5'-phosphate <=> UMP + CO2 (R00965, EC 4.1.1.23). Catalysed by orotidine-5'-phosphate decarboxylase: pyrF (JJN09_16940).

Pantothenate biosynthesis, valine/L-aspartate => pantothenate (module M00119, partly present):
Step 1: L-Valine <=> 3-Methyl-2-oxobutanoic acid. L-Valine + 2-Oxoglutarate <=> 3-Methyl-2-oxobutanoic acid + L-Glutamate (R01214, EC 2.6.1.42). Catalysed by branched-chain amino acid aminotransferase: JJN09_08490.
Step 2: 3-Methyl-2-oxobutanoic acid => 2-Dehydropantoate. 5,10-Methylenetetrahydrofolate + 3-Methyl-2-oxobutanoic acid + H2O <=> Tetrahydrofolate + 2-Dehydropantoate (R01226, EC 2.1.2.11). Catalysed by 3-methyl-2-oxobutanoate hydroxymethyltransferase: panB (JJN09_21735).
Step 3: 2-Dehydropantoate => (R)-Pantoate. (R)-Pantoate + NADP+ <=> 2-Dehydropantoate + NADPH + H+ (R02472, EC 1.1.1.169). Catalysed by 2-dehydropantoate 2-reductase: JJN09_14100, JJN09_17920.
Step 4: New starting compound: L-Aspartate => beta-Alanine. Reaction R00489. No gene is listed for this step.
Step 5: (R)-Pantoate + beta-Alanine => Pantothenate. ATP + (R)-Pantoate + beta-Alanine <=> AMP + Diphosphate + Pantothenate (R02473, EC 6.3.2.1). Catalysed by pantoate--beta-alanine ligase: JJN09_21740.

C1-unit interconversion, prokaryotes (module M00140, partly present):
Step 1: Tetrahydrofolate => 5,10-Methylenetetrahydrofolate. 5,10-Methylenetetrahydrofolate + Glycine + H2O <=> Tetrahydrofolate + L-Serine (R00945, EC 2.1.2.1). Catalysed by glycine hydroxymethyltransferase: JJN09_20675, JJN09_22085.
Step 2: 5,10-Methylenetetrahydrofolate <=> 5,10-Methenyltetrahydrofolate. 5,10-Methylenetetrahydrofolate + NADP+ <=> 5,10-Methenyltetrahydrofolate + NADPH (R01220, EC 1.5.1.5). Catalysed by methylenetetrahydrofolate dehydrogenase (NADP+) / methenyltetrahydrofolate cyclohydrolase: folD (JJN09_09580).
Step 3: 5,10-Methenyltetrahydrofolate <=> 10-Formyltetrahydrofolate. 5,10-Methenyltetrahydrofolate + H2O <=> 10-Formyltetrahydrofolate + H+ (R01655, EC 3.5.4.9). Catalysed by methylenetetrahydrofolate dehydrogenase (NADP+) / methenyltetrahydrofolate cyclohydrolase: folD.
Step 4: 10-Formyltetrahydrofolate => Tetrahydrofolate. Reaction R00943. No gene is listed for this step.

Further reactions:
* 1,4-Dihydroxy-2-naphthoyl-CoA => 1,4-Dihydroxy-2-naphthoate. 1,4-Dihydroxy-2-naphthoyl-CoA + H2O <=> 1,4-Dihydroxy-2-naphthoate + CoA (R07262, EC 3.1.2.28). Catalysed by 1,4-dihydroxy-2-naphthoyl-CoA hydrolase: JJN09_16895.
* Demethylmenaquinol => Menaquinol. Demethylmenaquinol + S-Adenosyl-L-methionine <=> Menaquinol + S-Adenosyl-L-homocysteine (R09736, EC 2.1.1.163). Catalysed by demethylmenaquinone methyltransferase / 2-methoxy-6-polyprenyl-1,4-benzoquinol methylase: ubiE.
* Coproporphyrin III => Fe-coproporphyrin III. Fe-coproporphyrin III + 2 H+ <=> Coproporphyrin III + Fe2+ (R11329, EC 4.99.1.9). Catalysed by protoporphyrin/coproporphyrin ferrochelatase: hemH.
* D-Glucose 1-phosphate => UDP-glucose. UTP + D-Glucose 1-phosphate <=> Diphosphate + UDP-glucose (R00289, EC 2.7.7.9). Catalysed by UTP--glucose-1-phosphate uridylyltransferase: galU (JJN09_04810), galU (JJN09_10600).
* UDP-glucose => UDP-glucuronate. UDP-glucose + H2O + 2 NAD+ <=> UDP-glucuronate + 2 NADH + 2 H+ (R00286, EC 1.1.1.22). Catalysed by UDPglucose 6-dehydrogenase: JJN09_05160, JJN09_24145.
* 3-Aminopropanal => beta-Alanine. 3-Aminopropanal + NAD+ + H2O <=> beta-Alanine + NADH + H+ (R00904, EC 1.2.1.3). Catalysed by aldehyde dehydrogenase (NAD+): JJN09_12445.
* 8-Amino-7-(carboxyamino)nonanoate => Dethiobiotin. 8-Amino-7-(carboxyamino)nonanoate + ATP <=> Dethiobiotin + ADP + Orthophosphate (R12934, EC 6.3.3.3). Catalysed by dethiobiotin synthetase: bioD.
* Chorismate => 4-Amino-4-deoxychorismate. Chorismate + L-Glutamine <=> 4-Amino-4-deoxychorismate + L-Glutamate (R01716, EC 2.6.1.85). Catalysed by para-aminobenzoate synthetase component I: pabB (JJN09_27335).
* 4-Amino-4-deoxychorismate => 4-Aminobenzoate. 4-Amino-4-deoxychorismate <=> 4-Aminobenzoate + Pyruvate (R05553, EC 4.1.3.38). Catalysed by 4-amino-4-deoxychorismate lyase: pabC (JJN09_17180).
* Phylloquinone => Phylloquinol. Phylloquinone + NADH + H+ <=> Phylloquinol + NAD+ (R03816, EC 1.6.5.2). Catalysed by NAD(P)H dehydrogenase (quinone): JJN09_08715; NAD(P)H dehydrogenase (quinone): wrbA (JJN09_16765), JJN09_23825.
* Heme => Heme O. Heme + H2O + trans,trans-Farnesyl diphosphate <=> Heme O + Diphosphate (R07411, EC 2.5.1.141). Catalysed by heme o synthase: JJN09_26285, JJN09_28275.
* Heme O => Heme A. Heme O + H2O + 2 Acceptor <=> Heme A + 2 Reduced acceptor (R07412, EC 1.17.99.9). Catalysed by heme a synthase: JJN09_26290.
* GTP => 7,8-Dihydroneopterin 3'-triphosphate. GTP + H2O <=> 7,8-Dihydroneopterin 3'-triphosphate + Formate (R00424, EC 3.5.4.16). Catalysed by GTP cyclohydrolase IA: folE; GTP cyclohydrolase IB: JJN09_19895.
* 7,8-Dihydroneopterin 3'-triphosphate => 6-Pyruvoyltetrahydropterin. 7,8-Dihydroneopterin 3'-triphosphate <=> 6-Pyruvoyltetrahydropterin + Triphosphate (R04286, EC 4.2.3.12). Catalysed by 6-pyruvoyltetrahydropterin/6-carboxytetrahydropterin synthase: queD (JJN09_09975).
* 4-Methyl-5-(2-phosphooxyethyl)thiazole + 4-Amino-5-hydroxymethyl-2-methylpyrimidine diphosphate => Thiamin monophosphate. 4-Amino-5-hydroxymethyl-2-methylpyrimidine diphosphate + 4-Methyl-5-(2-phosphooxyethyl)thiazole <=> Diphosphate + Thiamin monophosphate (R03223, EC 2.5.1.3). Catalysed by thiamine-phosphate pyrophosphorylase: JJN09_22465.
* Menaquinone => Menaquinol. Menaquinone + H+ + NADH <=> Menaquinol + NAD+ (R02964, EC 1.6.5.2). Catalysed by NAD(P)H dehydrogenase (quinone): JJN09_08715; NAD(P)H dehydrogenase (quinone): wrbA, JJN09_23825.
* NAD+ => NADP+. ATP + NAD+ <=> ADP + NADP+ (R00104, EC 2.7.1.23). Catalysed by NAD+ kinase: JJN09_11825.
* Dihydrofolate <=> Folate. Dihydrofolate + NAD+ <=> Folate + NADH + H+ (R02235, EC 1.5.1.3). Catalysed by dihydrofolate reductase: JJN09_21405.
* Folate => Tetrahydrofolate. Tetrahydrofolate + 2 NAD+ <=> Folate + 2 NADH + 2 H+ (R00937, EC 1.5.1.3). Catalysed by dihydrofolate reductase: JJN09_21405.
* Tetrahydrofolate <=> THF-L-glutamate. ATP + Tetrahydrofolate + L-Glutamate <=> ADP + Orthophosphate + THF-L-glutamate (R00942, EC 6.3.2.17). Catalysed by dihydrofolate synthase / folylpolyglutamate synthase: folC.
* Folate => Tetrahydrofolate. Tetrahydrofolate + 2 NADP+ <=> Folate + 2 NADPH + 2 H+ (R00940, EC 1.5.1.3). Catalysed by dihydrofolate reductase: JJN09_21405.
* Dihydrofolate <=> Folate. Dihydrofolate + NADP+ <=> Folate + NADPH + H+ (R02236, EC 1.5.1.3). Catalysed by dihydrofolate reductase: JJN09_21405.
* UDP-glucuronate <=> UDP-D-galacturonate (R01385, EC 5.1.3.6). Catalysed by UDP-glucuronate 4-epimerase: JJN09_24140.
* 4-Amino-5-hydroxymethyl-2-methylpyrimidine => 4-Amino-2-methyl-5-(phosphooxymethyl)pyrimidine. ATP + 4-Amino-5-hydroxymethyl-2-methylpyrimidine <=> ADP + 4-Amino-2-methyl-5-(phosphooxymethyl)pyrimidine (R03471, EC 2.7.1.49). Catalysed by hydroxymethylpyrimidine/phosphomethylpyrimidine kinase: JJN09_22460.
* Enzyme N6-(dihydrolipoyl)lysine <=> Enzyme N6-(lipoyl)lysine. Enzyme N6-(dihydrolipoyl)lysine + NAD+ <=> Enzyme N6-(lipoyl)lysine + NADH + H+ (R07618, EC 1.8.1.4). Catalysed by dihydrolipoyl dehydrogenase: lpdA (JJN09_08485), lpdA (JJN09_19960), lpdA (JJN09_24795).
* Pyridoxal <=> Pyridoxal phosphate. ATP + Pyridoxal <=> ADP + Pyridoxal phosphate (R00174, EC 2.7.1.35). Catalysed by pyridoxine kinase: pdxY (JJN09_19855).
* L-Methionine => S-Adenosyl-L-methionine. Orthophosphate + Diphosphate + S-Adenosyl-L-methionine <=> ATP + L-Methionine + H2O (R00177, EC 2.5.1.6). Catalysed by S-adenosylmethionine synthetase: JJN09_20950.
* Nicotinamide => Nicotinate. Nicotinamide + H2O <=> Nicotinate + Ammonia (R01268, EC 3.5.1.19). Catalysed by nicotinamidase/pyrazinamidase: pncA (JJN09_04975).
* Nicotinate => Nicotinate D-ribonucleotide. Nicotinate D-ribonucleotide + Diphosphate + ADP + Orthophosphate <=> Nicotinate + 5-Phospho-alpha-D-ribose 1-diphosphate + ATP + H2O + H+ (R01724, EC 6.3.4.21). Catalysed by nicotinate phosphoribosyltransferase: pncB (JJN09_15720).
* Cob(I)alamin => Cobamide coenzyme. ATP + Cob(I)alamin <=> Triphosphate + Cobamide coenzyme (R01492, EC 2.5.1.17). Catalysed by cob(I)alamin adenosyltransferase: JJN09_14090; cob(I)alamin adenosyltransferase: cobO.
* Pyridoxine <=> Pyridoxine phosphate. ATP + Pyridoxine <=> ADP + Pyridoxine phosphate (R01909, EC 2.7.1.35). Catalysed by pyridoxine kinase: pdxY.
* 3-(4-Hydroxyphenyl)pyruvate => Homogentisate. 3-(4-Hydroxyphenyl)pyruvate + Oxygen <=> Homogentisate + CO2 (R02521, EC 1.13.11.27). Catalysed by 4-hydroxyphenylpyruvate dioxygenase: hppD (JJN09_04870).
* L-Cysteine => [Enzyme]-S-sulfanylcysteine. [Enzyme]-cysteine + L-Cysteine <=> [Enzyme]-S-sulfanylcysteine + L-Alanine (R07460, EC 2.8.1.7). Catalysed by cysteine desulfurase: JJN09_13075, JJN09_18415.
* Reduced FMN => Dimethylbenzimidazole. Reduced FMN + Oxygen <=> Dimethylbenzimidazole + D-Erythrose 4-phosphate + H2O (R09083, EC 1.13.11.79). Catalysed by 5,6-dimethylbenzimidazole synthase: bluB (JJN09_24925).
* 7,8-Dihydrobiopterin => Tetrahydrobiopterin. Tetrahydrobiopterin + NADP+ <=> 7,8-Dihydrobiopterin + NADPH + H+ (R11765, EC 1.5.1.3). Catalysed by dihydrofolate reductase: JJN09_21405.
* THF-polyglutamate <=> THF-polyglutamate. ATP + THF-polyglutamate(n) + L-Glutamate <=> ADP + Orthophosphate + THF-polyglutamate(n+1) (R04241, EC 6.3.2.17). Catalysed by dihydrofolate synthase / folylpolyglutamate synthase: folC.

Modules complete in this genome:
* Riboflavin biosynthesis, plants and bacteria, GTP => riboflavin/FMN/FAD (M00125)
* Tetrahydrofolate biosynthesis, GTP => THF (M00126)
* Adenine ribonucleotide biosynthesis, IMP => ADP,ATP (M00049)
* Pyrimidine ribonucleotide biosynthesis, UMP => UDP/UTP,CDP/CTP (M00052)
* NAD biosynthesis, aspartate => quinolinate => NAD (M00115)
* Ubiquinone biosynthesis, prokaryotes, chorismate (+ polyprenyl-PP) => ubiquinol (M00117)
* Glutathione biosynthesis, glutamate => glutathione (M00118)
* Coenzyme A biosynthesis, pantothenate => CoA (M00120)
* Heme biosynthesis, plants and bacteria, glutamate => heme (M00121)
* Cobalamin biosynthesis, cobyrinate a,c-diamide => cobalamin (M00122)
* Biotin biosynthesis, pimeloyl-ACP/CoA => biotin (M00123)
* Pyridoxal phosphate biosynthesis, erythrose-4P => pyridoxal-P (M00124)
* Pimeloyl-ACP biosynthesis, BioC-BioH pathway, malonyl-ACP => pimeloyl-ACP (M00572)
* Siroheme biosynthesis, glutamyl-tRNA => siroheme (M00846)
* Lipoic acid biosynthesis, plants and bacteria, octanoyl-ACP => dihydrolipoyl-E2/H (M00881)
* Molybdenum cofactor biosynthesis, GTP => molybdenum cofactor (M00880)
